One subsystem of GCF_002393265.1 (allons42/eBiota), a genome-scale metabolic model of an organism or community that the file does not name: 91 reactions and 89 genes.
The model file names no subsystems; reactions are grouped by the subsystem or pathway that their identifiers have in BiGG, VMH, KEGG or MetaCyc, so a group may be only a fragment of its pathway.

1. S-Propane-1,2-diol facilitated transport
   (S)-Propane-1,2-diol [extracellular space] <=> (S)-Propane-1,2-diol [cytosol]

2. Lacaldehyde reductase (S-propane-1,2-diol forming), EC 1.1.1.77
   H+ + L-Lactaldehyde + Nicotinamide adenine dinucleotide - reduced <=> (S)-Propane-1,2-diol + Nicotinamide adenine dinucleotide  (cytosol)
   Genes: WP_096741533.1

3. 2-dehydro-D-gluconate reductase (NADH)
   H+ + Nicotinamide adenine dinucleotide - reduced + 2-Dehydro-D-gluconate => D-Gluconate + Nicotinamide adenine dinucleotide  (cytosol)
   Genes: WP_081117901.1 or WP_096742875.1

4. 5-dehydro-D-gluconate reductase, EC 1.1.1.69
   5-Dehydro-D-gluconate + H+ + Nicotinamide adenine dinucleotide phosphate - reduced <=> D-Gluconate + Nicotinamide adenine dinucleotide phosphate  (cytosol)
   Genes: WP_005229917.1

5. Gluconokinase, EC 2.7.1.12
   ATP + D-Gluconate => 6-Phospho-D-gluconate + ADP + H+  (cytosol)
   Genes: WP_096742878.1

6. 2-dehydro-D-gluconate reductase (NADPH), EC 1.1.1.215
   H+ + Nicotinamide adenine dinucleotide phosphate - reduced + 2-Dehydro-D-gluconate => D-Gluconate + Nicotinamide adenine dinucleotide phosphate  (cytosol)
   Genes: WP_081117901.1 or WP_096742875.1

7. 2hh24dd hydratase
   H2O + 2-Hydroxyhepta-2-4-dienedioate => 2,4-Dihydroxyhept-2-enedioate  (cytosol)
   Genes: WP_096741771.1

8. 2,4-dihydroxyhept-2-ene-1,7-dioic acid aldolase, EC 4.1.2.52
   2,4-Dihydroxyhept-2-enedioate => Pyruvate + Succinic semialdehyde  (cytosol)

9. Methylisocitrate lyase, EC 4.1.3.30
   Methylisocitrate <=> Pyruvate + Succinate  (cytosol)

10. Alpha-amylase
   1,4-alpha-D-glucan => Maltohexaose  (cytosol)
   Genes: WP_096742766.1

11. Maltodextrin glucosidase (maltohexaose), EC 3.2.1.20
   H2O + Maltohexaose => D-Glucose + Maltopentaose  (cytosol)
   Genes: WP_096741264.1 or WP_096741643.1 or WP_096741680.1

12. Xylose isomerase, EC 5.3.1.5
   D-Glucose <=> D-Fructose  (cytosol)
   Genes: WP_010747576.1

13. Hexokinase (D-fructose:ATP), EC 2.7.1.4
   ATP + D-Fructose => ADP + D-Fructose 6-phosphate + H+  (cytosol)
   Genes: WP_077452152.1

14. D-fructose 6-phosphate phosphatase
   D-Fructose 6-phosphate + H2O => D-Fructose + Phosphate  (cytosol)
   Genes: WP_096741439.1

15. Mannitol-1-phosphate 5-dehydrogenase, EC 1.1.1.17
   D-Mannitol 1-phosphate + Nicotinamide adenine dinucleotide <=> D-Fructose 6-phosphate + H+ + Nicotinamide adenine dinucleotide - reduced  (cytosol)
   Genes: WP_096741988.1

16. Mannose-6-phosphate isomerase, EC 5.3.1.8
   D-Mannose 6-phosphate <=> D-Fructose 6-phosphate  (cytosol)
   Genes: WP_096741587.1 or WP_170920124.1

17. Maltodextrin glucosidase (maltopentaose), EC 3.2.1.74
   H2O + Maltopentaose => D-Glucose + Maltotetraose  (cytosol)
   Genes: WP_096741264.1 or WP_096741643.1 or WP_096741680.1

18. Maltodextrin glucosidase (maltotetraose)
   H2O + Maltotetraose => D-Glucose + Maltotriose  (cytosol)
   Genes: WP_096741264.1 or WP_096741643.1 or WP_096741680.1

19. Maltodextrin glucosidase (maltotriose), EC 3.2.1.20
   H2O + Maltotriose => D-Glucose + Maltose  (cytosol)
   Genes: WP_096741264.1 or WP_096741643.1 or WP_096741680.1

20. Maltose trehalose isomerase, EC 5.4.99.16
   Trehalose <=> Maltose  (cytosol)

21. Arbutin 6-phosphate glucohydrolase, EC 3.2.1.86
   Arbutin 6-phosphate + H2O => D-Glucose 6-phosphate + Hydroquinone  (cytosol)
   Genes: WP_096742341.1 or WP_096742842.1 or WP_185946537.1

22. Phosphoglucomutase, EC 5.4.2.5
   D-Glucose 1-phosphate <=> D-Glucose 6-phosphate  (cytosol)
   Genes: WP_077454554.1 or WP_086293902.1 or WP_096741693.1

23. N-acetylmuramate 6-phosphate hydrolase, EC 4.2.1.126
   N-acetylmuramate 6-phosphate + H2O => N-Acetyl-D-glucosamine 6-phosphate + D-Lactate  (cytosol)
   Genes: WP_096742151.1

24. N-acetylglucosamine-6-phosphate deacetylase, EC 3.5.1.25
   N-Acetyl-D-glucosamine 6-phosphate + H2O => Acetate + D-Glucosamine 6-phosphate  (cytosol)
   Genes: WP_096742572.1

25. Glucosamine-6-phosphate deaminase, EC 3.5.99.6
   D-Glucosamine 6-phosphate + H2O => D-Fructose 6-phosphate + Ammonium  (cytosol)
   Genes: WP_005225171.1 or WP_096742086.1

26. N-acetylmannosamine 6-phosphate epimerase, EC 5.1.3.9
   N-Acetyl-D-mannosamine 6-phosphate <=> N-Acetyl-D-glucosamine 6-phosphate  (cytosol)
   Genes: WP_096742611.1

27. Alcohol dehydrogenase (methanol), EC 1.1.1.244
   Methanol + Nicotinamide adenine dinucleotide <=> Formaldehyde + H+ + Nicotinamide adenine dinucleotide - reduced  (cytosol)

28. Alcohol dehydrogenase (glycerol), EC 1.1.1.72
   D-Glyceraldehyde + H+ + Nicotinamide adenine dinucleotide - reduced <=> Glycerol + Nicotinamide adenine dinucleotide  (cytosol)
   Genes: WP_096742098.1

29. Glycerol dehydrogenase, EC 1.1.1.6
   Glycerol + Nicotinamide adenine dinucleotide => Dihydroxyacetone + H+ + Nicotinamide adenine dinucleotide - reduced  (cytosol)
   Genes: WP_096741657.1 or WP_096742781.1

30. Dihydroxyacetone phosphotransferase, EC 2.7.1.121
   Dihydroxyacetone + Phosphoenolpyruvate => Dihydroxyacetone phosphate + Pyruvate  (cytosol)
   Genes: WP_096741701.1 or (WP_005228160.1 and WP_096741701.1)

31. Glycerol-3-phosphate dehydrogenase (NADP), EC 1.1.1.94
   Glycerol 3-phosphate + Nicotinamide adenine dinucleotide phosphate <=> Dihydroxyacetone phosphate + H+ + Nicotinamide adenine dinucleotide phosphate - reduced  (cytosol)
   Genes: WP_096741301.1

32. Rhamnulose-1-phosphate aldolase, EC 4.1.2.19
   L-Rhamnulose 1-phosphate <=> Dihydroxyacetone phosphate + L-Lactaldehyde  (cytosol)
   Genes: WP_005234418.1 or WP_096742637.1

33. Tagatose-bisphosphate aldolase, EC 4.1.2.40
   D-Tagatose 1,6-biphosphate <=> Dihydroxyacetone phosphate + Glyceraldehyde 3-phosphate  (cytosol)
   Genes: WP_010747730.1 or WP_010748880.1 or WP_096741278.1 or WP_096741786.1 or WP_096741962.1

34. Glycerol kinase, EC 2.7.1.30
   ATP + Glycerol => ADP + Glycerol 3-phosphate + H+  (cytosol)
   Genes: WP_005225176.1 or WP_096742019.1

35. Glycerol-3-phosphatase, EC 3.1.3.21
   Glycerol 3-phosphate + H2O => Glycerol + Phosphate  (cytosol)
   Genes: WP_096741439.1

36. Allantoate amidohydrolase, EC 3.5.3.9
   Allantoate + 2 H+ + 2 H2O => CO2 + 2 Ammonium + (-)-Ureidoglycolate  (cytosol)
   Genes: WP_096741531.1

37. Altronate hydrolase, EC 4.2.1.7
   D-Altronate => 2-Dehydro-3-deoxy-D-gluconate + H2O  (cytosol)
   Genes: WP_060792119.1

38. 2-dehydro-3-deoxygluconokinase, EC 2.7.1.45
   2-Dehydro-3-deoxy-D-gluconate + ATP => 2-Dehydro-3-deoxy-D-gluconate 6-phosphate + ADP + H+  (cytosol)
   Genes: WP_096742555.1

39. N-acetyl-D-mannosamine kinase, EC 2.7.1.60
   N-Acetyl-D-mannosamine + ATP => N-Acetyl-D-mannosamine 6-phosphate + ADP + H+  (cytosol)
   Genes: WP_005235388.1

40. L-fucose isomerase, EC 5.3.1.3
   D Arabinose <=> D-Ribulose  (cytosol)
   Genes: WP_096742126.1

41. L-arabinose isomerase, EC 5.3.1.4
   L-Arabinose <=> L-Ribulose  (cytosol)
   Genes: WP_096742178.1

42. L-ribulokinase (L-ribulose), EC 2.7.1.16
   ATP + L-Ribulose => ADP + H+ + L-Ribulose 5-phosphate  (cytosol)
   Genes: WP_086293897.1

43. L-ribulose-phosphate 4-epimerase, EC 5.1.3.4
   L-Ribulose 5-phosphate <=> D-Xylulose 5-phosphate  (cytosol)
   Genes: WP_096742177.1

44. Arginine deiminase, EC 3.5.3.6
   L-Arginine + H2O => L-Citrulline + Ammonium  (cytosol)
   Genes: WP_086291565.1

45. 6-phospho-beta-glucosidase
   H2O + 6pgg c => D-Glucose 6-phosphate + D-Glucose  (cytosol)
   Genes: WP_096742842.1 or WP_185946537.1

46. Deoxyribokinase, EC 2.7.1.15
   ATP + Deoxyribose => 2-Deoxy-D-ribose 5-phosphate + ADP + H+  (cytosol)
   Genes: WP_192940726.1

47. Deoxyribose-phosphate aldolase, EC 4.1.2.4
   2-Deoxy-D-ribose 5-phosphate => Acetaldehyde + Glyceraldehyde 3-phosphate  (cytosol)
   Genes: WP_005226835.1 or WP_005234205.1

48. Phosphopentomutase 2 (deoxyribose), EC 5.4.2.7
   2-Deoxy-D-ribose 1-phosphate <=> 2-Deoxy-D-ribose 5-phosphate  (cytosol)
   Genes: WP_015508806.1

49. Beta-fructofuranosidase, EC 3.2.1.26
   H2O + Sucrose 6-phosphate => D-Fructose + D-Glucose 6-phosphate  (cytosol)
   Genes: WP_096741464.1 or WP_096741946.1

50. Fructose-1-phosphate kinase, EC 2.7.1.56
   ATP + D-Fructose 1-phosphate => ADP + D-Fructose 1,6-bisphosphate + H+  (cytosol)
   Genes: WP_081119286.1 or WP_096742768.1

51. A-galactosidase (melibiose), EC 3.2.1.22
   H2O + Melibiose => D-Galactose + D-Glucose  (cytosol)
   Genes: WP_096741248.1 or WP_096741643.1 or WP_096741680.1

52. Galactokinase, EC 2.7.1.6
   ATP + D-Galactose <=> ADP + Alpha-D-Galactose 1-phosphate + H+  (cytosol)
   Genes: WP_096742439.1

53. UDPglucose--hexose-1-phosphate uridylyltransferase, EC 2.7.7.12
   Alpha-D-Galactose 1-phosphate + UDPglucose <=> D-Glucose 1-phosphate + UDPgalactose  (cytosol)

54. UDPglucose 4-epimerase, EC 5.1.3.2
   UDPglucose <=> UDPgalactose  (cytosol)
   Genes: WP_096742440.1

55. Glucuronate isomerase (D-glucuronate), EC 5.3.1.12
   D-Glucuronate <=> D-Fructuronate  (cytosol)
   Genes: WP_096741621.1 or WP_096742558.1

56. Mannonate oxidoreductase, EC 1.1.1.57
   D-Mannonate + Nicotinamide adenine dinucleotide <=> D-Fructuronate + H+ + Nicotinamide adenine dinucleotide - reduced  (cytosol)
   Genes: WP_096741623.1

57. Glucuronate isomerase (D-galacturonate), EC 5.3.1.12
   D-Galacturonate <=> D-Tagaturonate  (cytosol)
   Genes: WP_096741621.1 or WP_096742558.1

58. Tagaturonate reductase, EC 1.1.1.58
   D-Altronate + Nicotinamide adenine dinucleotide <=> H+ + Nicotinamide adenine dinucleotide - reduced + D-Tagaturonate  (cytosol)
   Genes: WP_096742559.1

59. 3-hydroxyadipyl-CoA dehydrogenase (NAD+), EC 1.1.1.35
   (3S)-3-Hydroxyadipyl-CoA + Nicotinamide adenine dinucleotide <=> H+ + Nicotinamide adenine dinucleotide - reduced + 3-Oxoadipyl-CoA  (cytosol)

60. Hydroxypyruvate reductase (NADH), EC 1.1.1.81
   H+ + Hydroxypyruvate + Nicotinamide adenine dinucleotide - reduced => (R)-Glycerate + Nicotinamide adenine dinucleotide  (cytosol)
   Genes: WP_081117901.1 or WP_096741430.1 or WP_096742875.1

61. Hydroxypyruvate reductase (NADPH), EC 1.1.1.81
   H+ + Hydroxypyruvate + Nicotinamide adenine dinucleotide phosphate - reduced => (R)-Glycerate + Nicotinamide adenine dinucleotide phosphate  (cytosol)
   Genes: WP_081117901.1 or WP_096742875.1

62. L-indonate 5-dehydrogenase (NADP), EC 1.1.1.264
   5-Dehydro-D-gluconate + H+ + Nicotinamide adenine dinucleotide phosphate - reduced => L-Idonate + Nicotinamide adenine dinucleotide phosphate  (cytosol)

63. Ketoinositol reductase
   Myo-Inositol + Nicotinamide adenine dinucleotide phosphate <=> H+ + Nicotinamide adenine dinucleotide phosphate - reduced + 2-Inosose  (cytosol)
   Genes: WP_005228203.1 or WP_010749991.1

64. B-galactosidase, EC 3.2.1.23
   H2O + Lactose => D-Galactose + D-Glucose  (cytosol)
   Genes: WP_096741423.1 or WP_096742132.1

65. B-galactosidase, EC 3.2.1.23
   H2O + Lactose => D-Galactose + D-Glucose  (periplasm)
   Genes: WP_096742132.1

66. 2-O-alpha-mannosyl-6-phosphate-D-glycerate hydrolase, EC 3.2.1.170
   H2O + 2(alpha-D-Mannosyl-6-phosphate)-D-glycerate => (R)-Glycerate + D-Mannose 6-phosphate  (cytosol)
   Genes: WP_005225264.1

67. Mannose 6-phosphate phosphatase
   H2O + D-Mannose 6-phosphate => D-Mannose + Phosphate  (cytosol)
   Genes: WP_010748835.1 or WP_096741439.1

68. Hexokinase (D-mannose:ATP), EC 2.7.1.7
   ATP + D-Mannose => ADP + H+ + D-Mannose 6-phosphate  (cytosol)

69. Phosphomannomutase, EC 5.4.2.8
   D-Mannose 1-phosphate <=> D-Mannose 6-phosphate  (cytosol)
   Genes: WP_096742840.1

70. Maltodextrin glucosidase (maltoheptaose), EC 3.2.1.20
   H2O + Maltoheptaose => D-Glucose + Maltohexaose  (cytosol)
   Genes: WP_096741264.1 or WP_096741643.1 or WP_096741680.1

71. D-mannonate hydrolyase, EC 4.2.1.8
   D-Mannonate => 2-Dehydro-3-deoxy-D-gluconate + H2O  (cytosol)
   Genes: WP_096741622.1 or WP_096741653.1

72. 2-Oxobutanoate formate lyase, EC 2.3.1.54
   2-Oxobutanoate + Coenzyme A => Formate + Propanoyl-CoA  (cytosol)
   Genes: WP_010749400.1

73. 2-methylcitrate synthase, EC 2.3.3.5
   H2O + Oxaloacetate + Propanoyl-CoA => 2-Methylcitrate + Coenzyme A + H+  (cytosol)
   Genes: WP_185938620.1

74. Phosphate acetyltransferase, EC 2.3.1.8
   Phosphate + Propanoyl-CoA => Coenzyme A + Propanoyl phosphate  (cytosol)
   Genes: WP_096741613.1

75. Propionate kinase, EC 2.7.2.15
   ADP + Propanoyl phosphate <=> ATP + Propionate (n-C3:0)  (cytosol)
   Genes: WP_096741835.1

76. Acetate-CoA ligase (ADP-forming), EC 6.2.1.13
   ATP + Coenzyme A + Propionate (n-C3:0) => ADP + Phosphate + Propanoyl-CoA  (cytosol)

77. Phosphofructokinase, EC 2.7.1.56
   ATP + D-Tagatose 6-phosphate => ADP + H+ + D-Tagatose 1,6-biphosphate  (cytosol)
   Genes: WP_081117192.1 or WP_096741277.1 or WP_096741962.1

78. Phosphoglycolate phosphatase, EC 3.1.3.18
   2-Phosphoglycolate + H2O => Glycolate + Phosphate  (cytosol)
   Genes: WP_081116780.1 or WP_086291518.1 or WP_096741693.1 or WP_096742514.1

79. Phosphopentomutase, EC 5.4.2, 5.4.2.2, 5.4.2.7
   Alpha-D-Ribose 1-phosphate <=> Alpha-D-Ribose 5-phosphate  (cytosol)
   Genes: WP_015508806.1

80. Ribose 5-phosphate phosphatase
   H2O + Alpha-D-Ribose 5-phosphate => Phosphate + D-Ribose  (cytosol)
   Genes: WP_096741439.1

81. Ribokinase, EC 2.7.1.15
   ATP + D-Ribose => ADP + H+ + Alpha-D-Ribose 5-phosphate  (cytosol)
   Genes: WP_192940726.1

82. L-rhamnose isomerase, EC 5.3.1.14
   L-Rhamnose <=> L-Rhamnulose  (cytosol)
   Genes: WP_016612607.1

83. Rhamnulokinase, EC 2.7.1.5
   ATP + L-Rhamnulose => ADP + H+ + L-Rhamnulose 1-phosphate  (cytosol)
   Genes: WP_185932310.1

84. Sucrose hydrolyzing enzyme, EC 3.2.1.48
   H2O + Sucrose => D-Fructose + D-Glucose  (cytosol)
   Genes: WP_096741264.1 or WP_096741464.1 or WP_096741946.1

85. Trehalose-6-phosphate hydrolase, EC 3.2.1.93
   H2O + Alpha,alpha'-Trehalose 6-phosphate => D-Glucose 6-phosphate + D-Glucose  (cytosol)
   Genes: WP_096741264.1

86. Trehalose-phosphatase, EC 3.1.3.12
   H2O + Alpha,alpha'-Trehalose 6-phosphate => Phosphate + Trehalose  (cytosol)
   Genes: WP_086293493.1

87. Alpha,alpha-trehalase (periplasm), EC 3.2.1.28
   H2O + Trehalose => 2 D-Glucose  (periplasm)

88. 3-methyl-2-oxobutanoate dehydrogenase (ferredoxin)
   3-Methyl-2-oxobutanoate + Coenzyme A + Ferredoxin (oxidized form 4:2) <=> CO2 + H+ + Isobutyryl-CoA + Ferredoxin (reduced form 4:2)  (cytosol)

89. 3-methyl-2-oxopentanoate dehydrogenase (ferredoxin)
   (S)-3-Methyl-2-oxopentanoate + Coenzyme A + Ferredoxin (oxidized form 4:2) <=> CO2 + H+ + 2-Methylbutanoyl-CoA + Ferredoxin (reduced form 4:2)  (cytosol)

90. Xylose isomerase, EC 5.3.1.5
   D-Xylose <=> D-Xylulose  (cytosol)
   Genes: WP_010747576.1

91. Xylulokinase, EC 2.7.1.17
   ATP + D-Xylulose => ADP + H+ + D-Xylulose 5-phosphate  (cytosol)
   Genes: WP_096742306.1

Subsystem: Alternate Carbon Metabolism